modelKMX_BGL (edkerk/pcSecYeastSpecies): Reactions with no subsystem (part 21 of 113)
Organism: an organism or community that the file does not name
17128 reactions and 738 genes.

- KLMA_20048_misf -> KLMA_20048_misf_G1 in the endoplasmic reticulum. KLMA_20048_ERAD2B, no gene assigned.
- KLMA_20048_misf_G1 -> KLMA_20048_misf_G2 in the endoplasmic reticulum. KLMA_20048_ER no real function3, no gene assigned.
- KLMA_20048_misf_G2 -> KLMA_20048_misf_G3 in the endoplasmic reticulum. KLMA_20048_ER no real function4, no gene assigned.
- KLMA_20048_misf_G3 -> KLMA_20048_misf_G4 in the endoplasmic reticulum. KLMA 20048 GPImisfoldII, no gene assigned.
- KLMA_20048_misf_G4 -> KLMA_20048_misf_G5 in the endoplasmic reticulum. KLMA_20048_Survaliancecplx formation of misfoled protein_Yos9p_Hrd3p_Hrd1p_Usa1p_Der1p, no gene assigned.
- KLMA 20048 misf G6 -> KLMA 20048 misfolding in the cytoplasm. KLMA 20048 ERAD sec Dsk2p Rad23p Uba1p complex, no gene assigned.
- KLMA 20048 misfolding -> KLMA 20048 subunit in the cytoplasm. KLMA_20048_degradation_misfolding_c, no gene assigned.
- 975 ATP + 975 H2O + KLMA 20048 subunit -> 975 H+ + 975 ADP + 975 phosphate + 38 L-glycine + 58 L-serine + 61 L-glutamate + 34 L-glutamine + 54 L-aspartate + 31 L-alanine + 50 L-asparagine + 25 L-arginine + 29 L-threonine + 5 L-cysteine + 15 L-tryptophan + 15 L-methionine + 74 L-leucine + 43 L-valine + 44 L-isoleucine + 52 L-lysine + 31 L-proline + 20 L-histidine + 41 L-phenylalanine + 31 L-tyrosine in the cytoplasm. r_KLMA_20048_subunit_degradation, no gene assigned.
- KLMA_20048_misf -> KLMA_20048_misf2 in the endoplasmic reticulum. KLMA_20048_cycle_accumulation, no gene assigned.
- KLMA_20048[Golgi] -> KLMA 20048 mature[Golgi] in the Golgi. KLMA_20048 Mature, no gene assigned.
- KLMA 20057 peptide -> KLMA 20057 folding in the peroxisome. KLMA_20057 folding into p, no gene assigned.
- KLMA 20057 folding -> KLMA 20057 misfolding in the peroxisome. KLMA_20057 Misfolding, no gene assigned.
- KLMA 20057 misfolding -> KLMA 20057 subunit in the peroxisome. KLMA_20057 Misfolding, no gene assigned.
- KLMA 20062 peptide -> KLMA 20062 folding in the mitochondrion. KLMA_20062 folding into m, no gene assigned.
- KLMA 20062 folding -> KLMA 20062 misfolding in the mitochondrion. KLMA_20062 Misfolding, no gene assigned.
- KLMA 20062 misfolding -> KLMA 20062 subunit in the mitochondrion. KLMA_20062 Misfolding, no gene assigned.
- KLMA_20085_GPI_G6_M9_misf -> KLMA_20085_GPI_G6_M9_misf_G1 in the endoplasmic reticulum. KLMA 20085 GPI G6 M9 ERAD2B, no gene assigned.
- KLMA_20085_GPI_G6_M9_misf_G4 -> KLMA_20085_GPI_G6_M9_misf_G5 in the endoplasmic reticulum. KLMA_20085_GPI_G6_M9_Survaliancecplx formation of misfoled protein_Yos9p_Hrd3p_Hrd1p_Usa1p_Der1p, no gene assigned.
- KLMA 20085 misfolding -> KLMA 20085 subunit in the cytoplasm. KLMA_20085_degradation_misfolding_c, no gene assigned.
- 247 ATP + 247 H2O + KLMA 20085 subunit -> 247 H+ + 247 ADP + 247 phosphate + 21 L-glycine + 15 L-serine + 6 L-glutamate + 3 L-aspartate + 18 L-alanine + 6 L-asparagine + 2 L-arginine + 13 L-threonine + 3 L-cysteine + 3 L-tryptophan + 5 L-methionine + 20 L-leucine + 22 L-valine + 24 L-isoleucine + 9 L-lysine + 3 L-proline + L-histidine + 11 L-phenylalanine + 6 L-tyrosine in the cytoplasm. r_KLMA_20085_subunit_degradation, no gene assigned.
- KLMA_20085_GPI_G6_M9_misf -> KLMA_20085_GPI_G6_M9_misf2 in the endoplasmic reticulum. KLMA 20085 GPI G6 M9 cycle accumulation, no gene assigned.
- GDP-alpha-D-mannose[Golgi] + KLMA 20085 GPI G6 M8[Golgi] -> GDP[Golgi] + KLMA 20085 GPI G6 M8 GNG G1[Golgi] in the Golgi. KLMA 20085 GPI G6 M8 GLNG Golgi N linked glycosylation I sec Och1p complex, no gene assigned.
- GDP-alpha-D-mannose[Golgi] + KLMA 20085 GPI G6 M8 GNG G1[Golgi] -> GDP[Golgi] + KLMA 20085 GPI G6 M8 GNG G2[Golgi] in the Golgi. KLMA 20085 GPI G6 M8 GLNG Golgi N linked glycosylation II sec MPOLI complex, no gene assigned.
- 7.8 GDP-alpha-D-mannose[Golgi] + KLMA 20085 GPI G6 M8 GNG G2[Golgi] -> 7.8 GDP[Golgi] + KLMA 20085 GPI G6 M8 GNG G3[Golgi] in the Golgi. KLMA 20085 GPI G6 M8 GLNG Golgi N linked glycosylation III sec MPoLII complex, no gene assigned.
- GDP-alpha-D-mannose[Golgi] + KLMA 20085 GPI G6 M8 GNG G3[Golgi] -> GDP[Golgi] + KLMA 20085 GPI G6 M8 GNG G4[Golgi] in the Golgi. KLMA 20085 GPI G6 M8 GLNG Golgi N linked glycosylation II sec Mnn1p Mnn2p Mnn5p complex, no gene assigned.
- KLMA 20085 GPI G6 M8 GNG G4[Golgi] -> KLMA 20085 GPI G6 M8 GNG G4 mature[Golgi] in the Golgi. KLMA_20085_GPI_G6_M8_GNG_G4 Mature, no gene assigned.
- KLMA_20093_misf -> KLMA_20093_misf_G1 in the endoplasmic reticulum. KLMA_20093_ERAD2B, no gene assigned.
- KLMA_20093_misf_G1 -> KLMA_20093_misf_G2 in the endoplasmic reticulum. KLMA_20093_ER no real function3, no gene assigned.
- KLMA_20093_misf_G2 -> KLMA_20093_misf_G3 in the endoplasmic reticulum. KLMA_20093_ER no real function4, no gene assigned.
- KLMA_20093_misf_G3 -> KLMA_20093_misf_G4 in the endoplasmic reticulum. KLMA 20093 GPImisfoldII, no gene assigned.
- KLMA_20093_misf_G4 -> KLMA_20093_misf_G5 in the endoplasmic reticulum. KLMA_20093_Survaliancecplx formation of misfoled protein_Yos9p_Hrd3p_Hrd1p_Usa1p_Der1p, no gene assigned.
- KLMA 20093 misf G6 -> KLMA 20093 misfolding in the cytoplasm. KLMA 20093 ERAD sec Dsk2p Rad23p Uba1p complex, no gene assigned.
- KLMA 20093 misfolding -> KLMA 20093 subunit in the cytoplasm. KLMA_20093_degradation_misfolding_c, no gene assigned.
- 302 ATP + 302 H2O + KLMA 20093 subunit -> 302 H+ + 302 ADP + 302 phosphate + 13 L-glycine + 17 L-serine + 17 L-glutamate + 4 L-glutamine + 21 L-aspartate + 16 L-alanine + 10 L-asparagine + 11 L-arginine + 18 L-threonine + 3 L-cysteine + 2 L-tryptophan + 5 L-methionine + 22 L-leucine + 12 L-valine + 17 L-isoleucine + 18 L-lysine + 10 L-proline + 5 L-histidine + 8 L-phenylalanine + 5 L-tyrosine in the cytoplasm. r_KLMA_20093_subunit_degradation, no gene assigned.
- KLMA_20093_misf -> KLMA_20093_misf2 in the endoplasmic reticulum. KLMA_20093_cycle_accumulation, no gene assigned.
- KLMA_20093[Golgi] -> KLMA 20093 mature[Golgi] in the Golgi. KLMA_20093 Mature, no gene assigned.
- KLMA_20099_misf -> KLMA_20099_misf_G1 in the endoplasmic reticulum. KLMA_20099_ERAD2B, no gene assigned.
- KLMA_20099_misf_G1 -> KLMA_20099_misf_G2 in the endoplasmic reticulum. KLMA_20099_ER no real function3, no gene assigned.
- KLMA_20099_misf_G2 -> KLMA_20099_misf_G3 in the endoplasmic reticulum. KLMA_20099_ER no real function4, no gene assigned.
- KLMA_20099_misf_G3 -> KLMA_20099_misf_G4 in the endoplasmic reticulum. KLMA 20099 GPImisfoldII, no gene assigned.
- KLMA_20099_misf_G4 -> KLMA_20099_misf_G5 in the endoplasmic reticulum. KLMA_20099_Survaliancecplx formation of misfoled protein_Yos9p_Hrd3p_Hrd1p_Usa1p_Der1p, no gene assigned.
- KLMA 20099 misf G6 -> KLMA 20099 misfolding in the cytoplasm. KLMA 20099 ERAD sec Dsk2p Rad23p Uba1p complex, no gene assigned.
- KLMA 20099 misfolding -> KLMA 20099 subunit in the cytoplasm. KLMA_20099_degradation_misfolding_c, no gene assigned.
- 360 ATP + 360 H2O + KLMA 20099 subunit -> 360 H+ + 360 ADP + 360 phosphate + 29 L-glycine + 14 L-serine + 11 L-glutamate + 12 L-glutamine + 8 L-aspartate + 22 L-alanine + 10 L-asparagine + 4 L-arginine + 25 L-threonine + 2 L-cysteine + 5 L-tryptophan + 7 L-methionine + 30 L-leucine + 18 L-valine + 18 L-isoleucine + 13 L-lysine + 12 L-proline + 4 L-histidine + 23 L-phenylalanine + 11 L-tyrosine in the cytoplasm. r_KLMA_20099_subunit_degradation, no gene assigned.
- KLMA_20099_misf -> KLMA_20099_misf2 in the endoplasmic reticulum. KLMA_20099_cycle_accumulation, no gene assigned.
- KLMA_20099[Golgi] -> KLMA 20099 mature[Golgi] in the Golgi. KLMA_20099 Mature, no gene assigned.
- KLMA 20105 peptide -> KLMA 20105 folding in the mitochondrion. KLMA_20105 folding into m, no gene assigned.
- KLMA 20105 folding -> KLMA 20105 misfolding in the mitochondrion. KLMA_20105 Misfolding, no gene assigned.
- KLMA 20105 misfolding -> KLMA 20105 subunit in the mitochondrion. KLMA_20105 Misfolding, no gene assigned.
- KLMA_20114_OG_M1_M9_misf -> KLMA_20114_OG_M1_M9_misf_G1 in the endoplasmic reticulum. KLMA 20114 OG M1 M9 ERAD2B, no gene assigned.
- KLMA_20114_OG_M1_M9_misf_G3 -> KLMA_20114_OG_M1_M9_misf_G4 in the endoplasmic reticulum. KLMA 20114 OG M1 M9 GPImisfoldII, no gene assigned.
- KLMA_20114_OG_M1_M9_misf_G4 -> KLMA_20114_OG_M1_M9_misf_G5 in the endoplasmic reticulum. KLMA 20114 OG M1 M9 sec Cue1p Ubc6p Ubc7p Hrd1p Hrd3p Der1p complex, no gene assigned.
- KLMA_20114_OG_M1_M9_misf_G4 -> KLMA_20114_OG_M1_M9_misf_G5 in the endoplasmic reticulum. KLMA 20114 OG M1 M9 ERADM2 sec Cue1p Ubc6p Ubc7p Doa10p complex, no gene assigned.
- KLMA 20114 misfolding -> KLMA 20114 subunit in the cytoplasm. KLMA_20114_degradation_misfolding_c, no gene assigned.
- 569 ATP + 569 H2O + KLMA 20114 subunit -> 569 H+ + 569 ADP + 569 phosphate + 19 L-glycine + 40 L-serine + 28 L-glutamate + 14 L-glutamine + 23 L-aspartate + 28 L-alanine + 21 L-asparagine + 11 L-arginine + 30 L-threonine + L-cysteine + 5 L-tryptophan + 8 L-methionine + 41 L-leucine + 32 L-valine + 30 L-isoleucine + 27 L-lysine + 22 L-proline + 13 L-histidine + 23 L-phenylalanine + 23 L-tyrosine in the cytoplasm. r_KLMA_20114_subunit_degradation, no gene assigned.
- KLMA_20114_OG_M1_M9_misf -> KLMA_20114_OG_M1_M9_misf2 in the endoplasmic reticulum. KLMA 20114 OG M1 M9 cycle accumulation, no gene assigned.
- GDP-alpha-D-mannose[Golgi] + KLMA 20114 OG M1 M8[Golgi] -> GDP[Golgi] + KLMA 20114 OG M1 M8 GNG G1[Golgi] in the Golgi. KLMA 20114 OG M1 M8 GLNG Golgi N linked glycosylation I sec Och1p complex, no gene assigned.
- GDP-alpha-D-mannose[Golgi] + KLMA 20114 OG M1 M8 GNG G1[Golgi] -> GDP[Golgi] + KLMA 20114 OG M1 M8 GNG G2[Golgi] in the Golgi. KLMA 20114 OG M1 M8 GLNG Golgi N linked glycosylation II sec MPOLI complex, no gene assigned.
- 7.8 GDP-alpha-D-mannose[Golgi] + KLMA 20114 OG M1 M8 GNG G2[Golgi] -> 7.8 GDP[Golgi] + KLMA 20114 OG M1 M8 GNG G3[Golgi] in the Golgi. KLMA 20114 OG M1 M8 GLNG Golgi N linked glycosylation III sec MPoLII complex, no gene assigned.
- GDP-alpha-D-mannose[Golgi] + KLMA 20114 OG M1 M8 GNG G3[Golgi] -> GDP[Golgi] + KLMA 20114 OG M1 M8 GNG G4[Golgi] in the Golgi. KLMA 20114 OG M1 M8 GLNG Golgi N linked glycosylation II sec Mnn1p Mnn2p Mnn5p complex, no gene assigned.
- 6 GDP-alpha-D-mannose[Golgi] + KLMA 20114 OG M1 M8 GNG G4[Golgi] -> 6 GDP[Golgi] + KLMA 20114 OG M1 M8 GNG G4 GOG G1[Golgi] in the Golgi. KLMA 20114 OG M1 M8 GNG G4 GLOG Golgi O linked manosylation I sec Kre2p ktr1p ktr3p complex, no gene assigned.
- 4 GDP-alpha-D-mannose[Golgi] + KLMA 20114 OG M1 M8 GNG G4 GOG G1[Golgi] -> 4 GDP[Golgi] + KLMA 20114 OG M1 M8 GNG G4 GOG G2[Golgi] in the Golgi. KLMA 20114 OG M1 M8 GNG G4 GLOG Golgi O linked manosylation II sec Mnn1p complex, no gene assigned.
- KLMA 20114 OG M1 M8 GNG G4 GOG G2[Golgi] -> KLMA 20114 OG M1 M8 GNG G4 GOG G2 mature[Golgi] in the Golgi. KLMA_20114_OG_M1_M8_GNG_G4_GOG_G2 Mature, no gene assigned.
- KLMA_20129_misf -> KLMA_20129_misf_G1 in the endoplasmic reticulum. KLMA_20129_ERAD2B, no gene assigned.
- KLMA_20129_misf_G1 -> KLMA_20129_misf_G2 in the endoplasmic reticulum. KLMA_20129_ER no real function3, no gene assigned.
- KLMA_20129_misf_G2 -> KLMA_20129_misf_G3 in the endoplasmic reticulum. KLMA_20129_ER no real function4, no gene assigned.
- KLMA_20129_misf_G3 -> KLMA_20129_misf_G4 in the endoplasmic reticulum. KLMA 20129 GPImisfoldII, no gene assigned.
- KLMA_20129_misf_G4 -> KLMA_20129_misf_G5 in the endoplasmic reticulum. KLMA_20129_Survaliancecplx formation of misfoled protein_Yos9p_Hrd3p_Hrd1p_Usa1p_Der1p, no gene assigned.
- KLMA 20129 misf G6 -> KLMA 20129 misfolding in the cytoplasm. KLMA 20129 ERAD sec Dsk2p Rad23p Uba1p complex, no gene assigned.
- KLMA 20129 misfolding -> KLMA 20129 subunit in the cytoplasm. KLMA_20129_degradation_misfolding_c, no gene assigned.
- 377 ATP + 377 H2O + KLMA 20129 subunit -> 377 H+ + 377 ADP + 377 phosphate + 30 L-glycine + 27 L-serine + 14 L-glutamate + 8 L-glutamine + 19 L-aspartate + 17 L-alanine + 15 L-asparagine + 5 L-arginine + 12 L-threonine + 3 L-tryptophan + 10 L-methionine + 29 L-leucine + 25 L-valine + 19 L-isoleucine + 17 L-lysine + 10 L-proline + 4 L-histidine + 17 L-phenylalanine + 10 L-tyrosine in the cytoplasm. r_KLMA_20129_subunit_degradation, no gene assigned.
- KLMA_20129_misf -> KLMA_20129_misf2 in the endoplasmic reticulum. KLMA_20129_cycle_accumulation, no gene assigned.
- KLMA_20129[Golgi] -> KLMA 20129 mature[Golgi] in the Golgi. KLMA_20129 Mature, no gene assigned.
- KLMA_20151_M9_misf -> KLMA_20151_M9_misf_G1 in the endoplasmic reticulum. KLMA 20151 M9 ERAD2B, no gene assigned.
- KLMA_20151_M9_misf_G3 -> KLMA_20151_M9_misf_G4 in the endoplasmic reticulum. KLMA 20151 M9 GPImisfoldII, no gene assigned.
- KLMA_20151_M9_misf_G4 -> KLMA_20151_M9_misf_G5 in the endoplasmic reticulum. KLMA_20151_M9_Survaliancecplx formation of misfoled protein_Yos9p_Hrd3p_Hrd1p_Usa1p_Der1p, no gene assigned.
- KLMA 20151 misfolding -> KLMA 20151 subunit in the cytoplasm. KLMA_20151_degradation_misfolding_c, no gene assigned.
- 707 ATP + 707 H2O + KLMA 20151 subunit -> 707 H+ + 707 ADP + 707 phosphate + 44 L-glycine + 54 L-serine + 16 L-glutamate + 18 L-glutamine + 16 L-aspartate + 32 L-alanine + 18 L-asparagine + 17 L-arginine + 44 L-threonine + 9 L-cysteine + 10 L-tryptophan + 14 L-methionine + 71 L-leucine + 32 L-valine + 45 L-isoleucine + 19 L-lysine + 16 L-proline + 14 L-histidine + 35 L-phenylalanine + 21 L-tyrosine in the cytoplasm. r_KLMA_20151_subunit_degradation, no gene assigned.
- KLMA_20151_M9_misf -> KLMA_20151_M9_misf2 in the endoplasmic reticulum. KLMA 20151 M9 cycle accumulation, no gene assigned.
- 3 GDP-alpha-D-mannose[Golgi] + KLMA 20151 M8[Golgi] -> 3 GDP[Golgi] + KLMA 20151 M8 GNG G1[Golgi] in the Golgi. KLMA 20151 M8 GLNG Golgi N linked glycosylation I sec Och1p complex, no gene assigned.
- 3 GDP-alpha-D-mannose[Golgi] + KLMA 20151 M8 GNG G1[Golgi] -> 3 GDP[Golgi] + KLMA 20151 M8 GNG G2[Golgi] in the Golgi. KLMA 20151 M8 GLNG Golgi N linked glycosylation II sec MPOLI complex, no gene assigned.
- 23.4 GDP-alpha-D-mannose[Golgi] + KLMA 20151 M8 GNG G2[Golgi] -> 23.4 GDP[Golgi] + KLMA 20151 M8 GNG G3[Golgi] in the Golgi. KLMA 20151 M8 GLNG Golgi N linked glycosylation III sec MPoLII complex, no gene assigned.
- 3 GDP-alpha-D-mannose[Golgi] + KLMA 20151 M8 GNG G3[Golgi] -> 3 GDP[Golgi] + KLMA 20151 M8 GNG G4[Golgi] in the Golgi. KLMA 20151 M8 GLNG Golgi N linked glycosylation II sec Mnn1p Mnn2p Mnn5p complex, no gene assigned.
- KLMA 20151 M8 GNG G4[Golgi] -> KLMA 20151 M8 GNG G4 mature[Golgi] in the Golgi. KLMA_20151_M8_GNG_G4 Mature, no gene assigned.
- KLMA 20158 peptide -> KLMA 20158 folding in the mitochondrion. KLMA_20158 folding into m, no gene assigned.
- KLMA 20158 folding -> KLMA 20158 misfolding in the mitochondrion. KLMA_20158 Misfolding, no gene assigned.
- KLMA 20158 misfolding -> KLMA 20158 subunit in the mitochondrion. KLMA_20158 Misfolding, no gene assigned.
- KLMA 20172 peptide -> KLMA 20172 folding in the mitochondrion. KLMA_20172 folding into m, no gene assigned.
- KLMA 20172 folding -> KLMA 20172 misfolding in the mitochondrion. KLMA_20172 Misfolding, no gene assigned.
- KLMA 20172 misfolding -> KLMA 20172 subunit in the mitochondrion. KLMA_20172 Misfolding, no gene assigned.
- KLMA_20193_misf -> KLMA_20193_misf_G1 in the endoplasmic reticulum. KLMA_20193_ERAD2B, no gene assigned.
- KLMA_20193_misf_G1 -> KLMA_20193_misf_G2 in the endoplasmic reticulum. KLMA_20193_ER no real function3, no gene assigned.
- KLMA_20193_misf_G2 -> KLMA_20193_misf_G3 in the endoplasmic reticulum. KLMA_20193_ER no real function4, no gene assigned.
- KLMA_20193_misf_G3 -> KLMA_20193_misf_G4 in the endoplasmic reticulum. KLMA 20193 GPImisfoldII, no gene assigned.
- KLMA_20193_misf_G4 -> KLMA_20193_misf_G5 in the endoplasmic reticulum. KLMA_20193_Survaliancecplx formation of misfoled protein_Yos9p_Hrd3p_Hrd1p_Usa1p_Der1p, no gene assigned.
- KLMA 20193 misf G6 -> KLMA 20193 misfolding in the cytoplasm. KLMA 20193 ERAD sec Dsk2p Rad23p Uba1p complex, no gene assigned.
- KLMA 20193 misfolding -> KLMA 20193 subunit in the cytoplasm. KLMA_20193_degradation_misfolding_c, no gene assigned.
- 1097 ATP + 1097 H2O + KLMA 20193 subunit -> 1097 H+ + 1097 ADP + 1097 phosphate + 42 L-glycine + 74 L-serine + 37 L-glutamate + 32 L-glutamine + 49 L-aspartate + 40 L-alanine + 49 L-asparagine + 53 L-arginine + 39 L-threonine + 7 L-cysteine + 10 L-tryptophan + 20 L-methionine + 95 L-leucine + 45 L-valine + 72 L-isoleucine + 55 L-lysine + 26 L-proline + 19 L-histidine + 45 L-phenylalanine + 36 L-tyrosine in the cytoplasm. r_KLMA_20193_subunit_degradation, no gene assigned.
- KLMA_20193_misf -> KLMA_20193_misf2 in the endoplasmic reticulum. KLMA_20193_cycle_accumulation, no gene assigned.
- KLMA_20193[Golgi] -> KLMA 20193 mature[Golgi] in the Golgi. KLMA_20193 Mature, no gene assigned.
- KLMA_20202_misf -> KLMA_20202_misf_G1 in the endoplasmic reticulum. KLMA_20202_ERAD2B, no gene assigned.
- KLMA_20202_misf_G1 -> KLMA_20202_misf_G2 in the endoplasmic reticulum. KLMA_20202_ER no real function3, no gene assigned.
- KLMA_20202_misf_G2 -> KLMA_20202_misf_G3 in the endoplasmic reticulum. KLMA_20202_ER no real function4, no gene assigned.
- KLMA_20202_misf_G3 -> KLMA_20202_misf_G4 in the endoplasmic reticulum. KLMA 20202 GPImisfoldII, no gene assigned.
- KLMA_20202_misf_G4 -> KLMA_20202_misf_G5 in the endoplasmic reticulum. KLMA_20202_Survaliancecplx formation of misfoled protein_Yos9p_Hrd3p_Hrd1p_Usa1p_Der1p, no gene assigned.
- KLMA 20202 misf G6 -> KLMA 20202 misfolding in the cytoplasm. KLMA 20202 ERAD sec Dsk2p Rad23p Uba1p complex, no gene assigned.
- KLMA 20202 misfolding -> KLMA 20202 subunit in the cytoplasm. KLMA_20202_degradation_misfolding_c, no gene assigned.
- 644 ATP + 644 H2O + KLMA 20202 subunit -> 644 H+ + 644 ADP + 644 phosphate + 41 L-glycine + 40 L-serine + 37 L-glutamate + 21 L-glutamine + 20 L-aspartate + 29 L-alanine + 27 L-asparagine + 19 L-arginine + 33 L-threonine + 4 L-cysteine + 9 L-tryptophan + 12 L-methionine + 44 L-leucine + 37 L-valine + 29 L-isoleucine + 34 L-lysine + 13 L-proline + 11 L-histidine + 22 L-phenylalanine + 15 L-tyrosine in the cytoplasm. r_KLMA_20202_subunit_degradation, no gene assigned.
- KLMA_20202_misf -> KLMA_20202_misf2 in the endoplasmic reticulum. KLMA_20202_cycle_accumulation, no gene assigned.
- KLMA_20202[Golgi] -> KLMA 20202 mature[Golgi] in the Golgi. KLMA_20202 Mature, no gene assigned.
- KLMA_20208_misf -> KLMA_20208_misf_G1 in the endoplasmic reticulum. KLMA_20208_ERAD2B, no gene assigned.
- KLMA_20208_misf_G1 -> KLMA_20208_misf_G2 in the endoplasmic reticulum. KLMA_20208_ER no real function3, no gene assigned.
- KLMA_20208_misf_G2 -> KLMA_20208_misf_G3 in the endoplasmic reticulum. KLMA_20208_ER no real function4, no gene assigned.
- KLMA_20208_misf_G3 -> KLMA_20208_misf_G4 in the endoplasmic reticulum. KLMA 20208 GPImisfoldII, no gene assigned.
- KLMA_20208_misf_G4 -> KLMA_20208_misf_G5 in the endoplasmic reticulum. KLMA 20208 sec Cue1p Ubc6p Ubc7p Hrd1p Hrd3p Der1p complex, no gene assigned.
- KLMA_20208_misf_G4 -> KLMA_20208_misf_G5 in the endoplasmic reticulum. KLMA_20208_ERADM2_sec_Cue1p_Ubc6p_Ubc7p_Doa10p_complex, no gene assigned.
- KLMA 20208 misf G6 -> KLMA 20208 misfolding in the cytoplasm. KLMA 20208 ERAD sec Dsk2p Rad23p Uba1p complex, no gene assigned.
- KLMA 20208 misfolding -> KLMA 20208 subunit in the cytoplasm. KLMA_20208_degradation_misfolding_c, no gene assigned.
- 546 ATP + 546 H2O + KLMA 20208 subunit -> 546 H+ + 546 ADP + 546 phosphate + 33 L-glycine + 25 L-serine + 21 L-glutamate + 11 L-glutamine + 19 L-aspartate + 25 L-alanine + 18 L-asparagine + 20 L-arginine + 25 L-threonine + 7 L-cysteine + 10 L-tryptophan + 8 L-methionine + 30 L-leucine + 30 L-valine + 31 L-isoleucine + 29 L-lysine + 23 L-proline + 7 L-histidine + 25 L-phenylalanine + 24 L-tyrosine in the cytoplasm. r_KLMA_20208_subunit_degradation, no gene assigned.
- KLMA_20208_misf -> KLMA_20208_misf2 in the endoplasmic reticulum. KLMA_20208_cycle_accumulation, no gene assigned.
- KLMA_20208[Golgi] -> KLMA 20208 mature[Golgi] in the Golgi. KLMA_20208 Mature, no gene assigned.
- KLMA_20221_M9_misf -> KLMA_20221_M9_misf_G1 in the endoplasmic reticulum. KLMA 20221 M9 ERAD2B, no gene assigned.
- KLMA_20221_M9_misf_G3 -> KLMA_20221_M9_misf_G4 in the endoplasmic reticulum. KLMA 20221 M9 GPImisfoldII, no gene assigned.
- KLMA_20221_M9_misf_G4 -> KLMA_20221_M9_misf_G5 in the endoplasmic reticulum. KLMA_20221_M9_Survaliancecplx formation of misfoled protein_Yos9p_Hrd3p_Hrd1p_Usa1p_Der1p, no gene assigned.
- KLMA 20221 misfolding -> KLMA 20221 subunit in the cytoplasm. KLMA_20221_degradation_misfolding_c, no gene assigned.
- 692 ATP + 692 H2O + KLMA 20221 subunit -> 692 H+ + 692 ADP + 692 phosphate + 46 L-glycine + 53 L-serine + 17 L-glutamate + 12 L-glutamine + 14 L-aspartate + 29 L-alanine + 27 L-asparagine + 15 L-arginine + 25 L-threonine + 10 L-cysteine + 16 L-tryptophan + 17 L-methionine + 40 L-leucine + 43 L-valine + 57 L-isoleucine + 21 L-lysine + 22 L-proline + 6 L-histidine + 30 L-phenylalanine + 34 L-tyrosine in the cytoplasm. r_KLMA_20221_subunit_degradation, no gene assigned.
- KLMA_20221_M9_misf -> KLMA_20221_M9_misf2 in the endoplasmic reticulum. KLMA 20221 M9 cycle accumulation, no gene assigned.
- 2 GDP-alpha-D-mannose[Golgi] + KLMA 20221 M8[Golgi] -> 2 GDP[Golgi] + KLMA 20221 M8 GNG G1[Golgi] in the Golgi. KLMA 20221 M8 GLNG Golgi N linked glycosylation I sec Och1p complex, no gene assigned.
- 2 GDP-alpha-D-mannose[Golgi] + KLMA 20221 M8 GNG G1[Golgi] -> 2 GDP[Golgi] + KLMA 20221 M8 GNG G2[Golgi] in the Golgi. KLMA 20221 M8 GLNG Golgi N linked glycosylation II sec MPOLI complex, no gene assigned.
- 15.6 GDP-alpha-D-mannose[Golgi] + KLMA 20221 M8 GNG G2[Golgi] -> 15.6 GDP[Golgi] + KLMA 20221 M8 GNG G3[Golgi] in the Golgi. KLMA 20221 M8 GLNG Golgi N linked glycosylation III sec MPoLII complex, no gene assigned.
- 2 GDP-alpha-D-mannose[Golgi] + KLMA 20221 M8 GNG G3[Golgi] -> 2 GDP[Golgi] + KLMA 20221 M8 GNG G4[Golgi] in the Golgi. KLMA 20221 M8 GLNG Golgi N linked glycosylation II sec Mnn1p Mnn2p Mnn5p complex, no gene assigned.
- KLMA 20221 M8 GNG G4[Golgi] -> KLMA 20221 M8 GNG G4 mature[Golgi] in the Golgi. KLMA_20221_M8_GNG_G4 Mature, no gene assigned.
- KLMA 20243 peptide -> KLMA 20243 folding in the mitochondrion. KLMA_20243 folding into m, no gene assigned.
- KLMA 20243 folding -> KLMA 20243 misfolding in the mitochondrion. KLMA_20243 Misfolding, no gene assigned.
- KLMA 20243 misfolding -> KLMA 20243 subunit in the mitochondrion. KLMA_20243 Misfolding, no gene assigned.
- KLMA_20244_peptide -> KLMA_20244_folding in the mitochondrial membrane. KLMA_20244 folding into mm, no gene assigned.
- KLMA_20244_folding -> KLMA_20244_misfolding in the mitochondrial membrane. KLMA_20244 Misfolding, no gene assigned.
- KLMA_20244_misfolding -> KLMA_20244_subunit in the mitochondrial membrane. KLMA_20244 Misfolding, no gene assigned.
- KLMA_20258_misf -> KLMA_20258_misf_G1 in the endoplasmic reticulum. KLMA_20258_ERAD2B, no gene assigned.
- KLMA_20258_misf_G1 -> KLMA_20258_misf_G2 in the endoplasmic reticulum. KLMA_20258_ER no real function3, no gene assigned.
- KLMA_20258_misf_G2 -> KLMA_20258_misf_G3 in the endoplasmic reticulum. KLMA_20258_ER no real function4, no gene assigned.
- KLMA_20258_misf_G3 -> KLMA_20258_misf_G4 in the endoplasmic reticulum. KLMA 20258 GPImisfoldII, no gene assigned.
- KLMA_20258_misf_G4 -> KLMA_20258_misf_G5 in the endoplasmic reticulum. KLMA_20258_Survaliancecplx formation of misfoled protein_Yos9p_Hrd3p_Hrd1p_Usa1p_Der1p, no gene assigned.
- KLMA 20258 misf G6 -> KLMA 20258 misfolding in the cytoplasm. KLMA 20258 ERAD sec Dsk2p Rad23p Uba1p complex, no gene assigned.
- KLMA 20258 misfolding -> KLMA 20258 subunit in the cytoplasm. KLMA_20258_degradation_misfolding_c, no gene assigned.
- 686 ATP + 686 H2O + KLMA 20258 subunit -> 686 H+ + 686 ADP + 686 phosphate + 43 L-glycine + 44 L-serine + 21 L-glutamate + 24 L-glutamine + 16 L-aspartate + 42 L-alanine + 21 L-asparagine + 24 L-arginine + 24 L-threonine + 9 L-cysteine + 10 L-tryptophan + 17 L-methionine + 54 L-leucine + 35 L-valine + 40 L-isoleucine + 20 L-lysine + 22 L-proline + 8 L-histidine + 36 L-phenylalanine + 19 L-tyrosine in the cytoplasm. r_KLMA_20258_subunit_degradation, no gene assigned.
- KLMA_20258_misf -> KLMA_20258_misf2 in the endoplasmic reticulum. KLMA_20258_cycle_accumulation, no gene assigned.
- KLMA_20258[Golgi] -> KLMA 20258 mature[Golgi] in the Golgi. KLMA_20258 Mature, no gene assigned.
- KLMA_20262_misf -> KLMA_20262_misf_G1 in the endoplasmic reticulum. KLMA_20262_ERAD2B, no gene assigned.
- KLMA_20262_misf_G1 -> KLMA_20262_misf_G2 in the endoplasmic reticulum. KLMA_20262_ER no real function3, no gene assigned.
- KLMA_20262_misf_G2 -> KLMA_20262_misf_G3 in the endoplasmic reticulum. KLMA_20262_ER no real function4, no gene assigned.
- KLMA_20262_misf_G3 -> KLMA_20262_misf_G4 in the endoplasmic reticulum. KLMA 20262 GPImisfoldII, no gene assigned.
- KLMA_20262_misf_G4 -> KLMA_20262_misf_G5 in the endoplasmic reticulum. KLMA_20262_Survaliancecplx formation of misfoled protein_Yos9p_Hrd3p_Hrd1p_Usa1p_Der1p, no gene assigned.
- KLMA 20262 misf G6 -> KLMA 20262 misfolding in the cytoplasm. KLMA 20262 ERAD sec Dsk2p Rad23p Uba1p complex, no gene assigned.
- KLMA 20262 misfolding -> KLMA 20262 subunit in the cytoplasm. KLMA_20262_degradation_misfolding_c, no gene assigned.
- 356 ATP + 356 H2O + KLMA 20262 subunit -> 356 H+ + 356 ADP + 356 phosphate + 21 L-glycine + 31 L-serine + 8 L-glutamate + 6 L-glutamine + 17 L-aspartate + 15 L-alanine + 7 L-asparagine + 14 L-arginine + 12 L-threonine + 3 L-cysteine + L-tryptophan + 6 L-methionine + 32 L-leucine + 17 L-valine + 18 L-isoleucine + 12 L-lysine + 15 L-proline + 7 L-histidine + 29 L-phenylalanine + 4 L-tyrosine in the cytoplasm. r_KLMA_20262_subunit_degradation, no gene assigned.
- KLMA_20262_misf -> KLMA_20262_misf2 in the endoplasmic reticulum. KLMA_20262_cycle_accumulation, no gene assigned.
- KLMA_20262[Golgi] -> KLMA 20262 mature[Golgi] in the Golgi. KLMA_20262 Mature, no gene assigned.
- KLMA 20263 peptide -> KLMA 20263 folding in the peroxisome. KLMA_20263 folding into p, no gene assigned.
- KLMA 20263 folding -> KLMA 20263 misfolding in the peroxisome. KLMA_20263 Misfolding, no gene assigned.
- KLMA 20263 misfolding -> KLMA 20263 subunit in the peroxisome. KLMA_20263 Misfolding, no gene assigned.
- KLMA_20272_OG_M1_M9_misf -> KLMA_20272_OG_M1_M9_misf_G1 in the endoplasmic reticulum. KLMA 20272 OG M1 M9 ERAD2B, no gene assigned.
- KLMA_20272_OG_M1_M9_misf_G3 -> KLMA_20272_OG_M1_M9_misf_G4 in the endoplasmic reticulum. KLMA 20272 OG M1 M9 GPImisfoldII, no gene assigned.
- KLMA_20272_OG_M1_M9_misf_G4 -> KLMA_20272_OG_M1_M9_misf_G5 in the endoplasmic reticulum. KLMA_20272_OG_M1_M9_Survaliancecplx formation of misfoled protein_Yos9p_Hrd3p_Hrd1p_Usa1p_Der1p, no gene assigned.
- KLMA 20272 misfolding -> KLMA 20272 subunit in the cytoplasm. KLMA_20272_degradation_misfolding_c, no gene assigned.
- 1125 ATP + 1125 H2O + KLMA 20272 subunit -> 1125 H+ + 1125 ADP + 1125 phosphate + 41 L-glycine + 57 L-serine + 45 L-glutamate + 29 L-glutamine + 64 L-aspartate + 39 L-alanine + 56 L-asparagine + 42 L-arginine + 50 L-threonine + 4 L-cysteine + 20 L-tryptophan + 19 L-methionine + 70 L-leucine + 48 L-valine + 63 L-isoleucine + 55 L-lysine + 50 L-proline + 24 L-histidine + 48 L-phenylalanine + 43 L-tyrosine in the cytoplasm. r_KLMA_20272_subunit_degradation, no gene assigned.
- KLMA_20272_OG_M1_M9_misf -> KLMA_20272_OG_M1_M9_misf2 in the endoplasmic reticulum. KLMA 20272 OG M1 M9 cycle accumulation, no gene assigned.
- 3 GDP-alpha-D-mannose[Golgi] + KLMA 20272 OG M1 M8[Golgi] -> 3 GDP[Golgi] + KLMA 20272 OG M1 M8 GNG G1[Golgi] in the Golgi. KLMA 20272 OG M1 M8 GLNG Golgi N linked glycosylation I sec Och1p complex, no gene assigned.
- 3 GDP-alpha-D-mannose[Golgi] + KLMA 20272 OG M1 M8 GNG G1[Golgi] -> 3 GDP[Golgi] + KLMA 20272 OG M1 M8 GNG G2[Golgi] in the Golgi. KLMA 20272 OG M1 M8 GLNG Golgi N linked glycosylation II sec MPOLI complex, no gene assigned.
- 23.4 GDP-alpha-D-mannose[Golgi] + KLMA 20272 OG M1 M8 GNG G2[Golgi] -> 23.4 GDP[Golgi] + KLMA 20272 OG M1 M8 GNG G3[Golgi] in the Golgi. KLMA 20272 OG M1 M8 GLNG Golgi N linked glycosylation III sec MPoLII complex, no gene assigned.
- 3 GDP-alpha-D-mannose[Golgi] + KLMA 20272 OG M1 M8 GNG G3[Golgi] -> 3 GDP[Golgi] + KLMA 20272 OG M1 M8 GNG G4[Golgi] in the Golgi. KLMA 20272 OG M1 M8 GLNG Golgi N linked glycosylation II sec Mnn1p Mnn2p Mnn5p complex, no gene assigned.
- 3 GDP-alpha-D-mannose[Golgi] + KLMA 20272 OG M1 M8 GNG G4[Golgi] -> 3 GDP[Golgi] + KLMA 20272 OG M1 M8 GNG G4 GOG G1[Golgi] in the Golgi. KLMA 20272 OG M1 M8 GNG G4 GLOG Golgi O linked manosylation I sec Kre2p ktr1p ktr3p complex, no gene assigned.
- 2 GDP-alpha-D-mannose[Golgi] + KLMA 20272 OG M1 M8 GNG G4 GOG G1[Golgi] -> 2 GDP[Golgi] + KLMA 20272 OG M1 M8 GNG G4 GOG G2[Golgi] in the Golgi. KLMA 20272 OG M1 M8 GNG G4 GLOG Golgi O linked manosylation II sec Mnn1p complex, no gene assigned.
- KLMA 20272 OG M1 M8 GNG G4 GOG G2[Golgi] -> KLMA 20272 OG M1 M8 GNG G4 GOG G2 mature[Golgi] in the Golgi. KLMA_20272_OG_M1_M8_GNG_G4_GOG_G2 Mature, no gene assigned.
- KLMA_20272_mature -> KLMA_20272_folding in the endoplasmic reticulum. KLMA_20272_OG_M1_M8_GNG_G4_GOG_G2_mature_GLER3_final demand, no gene assigned.
- KLMA_20272_folding -> sec_Rot2p_complex in the endoplasmic reticulum. sec_Rot2p_complex_formation, no gene assigned.
- KLMA 20278 peptide -> KLMA 20278 folding in the mitochondrion. KLMA_20278 folding into m, no gene assigned.
- KLMA 20278 folding -> KLMA 20278 misfolding in the mitochondrion. KLMA_20278 Misfolding, no gene assigned.
- KLMA 20278 misfolding -> KLMA 20278 subunit in the mitochondrion. KLMA_20278 Misfolding, no gene assigned.
- KLMA_20284_M9_misf -> KLMA_20284_M9_misf_G1 in the endoplasmic reticulum. KLMA 20284 M9 ERAD2B, no gene assigned.
- KLMA_20284_M9_misf_G3 -> KLMA_20284_M9_misf_G4 in the endoplasmic reticulum. KLMA 20284 M9 GPImisfoldII, no gene assigned.
- KLMA_20284_M9_misf_G4 -> KLMA_20284_M9_misf_G5 in the endoplasmic reticulum. KLMA_20284_M9_Survaliancecplx formation of misfoled protein_Yos9p_Hrd3p_Hrd1p_Usa1p_Der1p, no gene assigned.
- KLMA 20284 misfolding -> KLMA 20284 subunit in the cytoplasm. KLMA_20284_degradation_misfolding_c, no gene assigned.
- 716 ATP + 716 H2O + KLMA 20284 subunit -> 716 H+ + 716 ADP + 716 phosphate + 34 L-glycine + 39 L-serine + 31 L-glutamate + 14 L-glutamine + 19 L-aspartate + 39 L-alanine + 26 L-asparagine + 28 L-arginine + 34 L-threonine + 8 L-cysteine + 20 L-tryptophan + 16 L-methionine + 63 L-leucine + 36 L-valine + 35 L-isoleucine + 27 L-lysine + 16 L-proline + 10 L-histidine + 30 L-phenylalanine + 27 L-tyrosine in the cytoplasm. r_KLMA_20284_subunit_degradation, no gene assigned.
- KLMA_20284_M9_misf -> KLMA_20284_M9_misf2 in the endoplasmic reticulum. KLMA 20284 M9 cycle accumulation, no gene assigned.
- GDP-alpha-D-mannose[Golgi] + KLMA 20284 M8[Golgi] -> GDP[Golgi] + KLMA 20284 M8 GNG G1[Golgi] in the Golgi. KLMA 20284 M8 GLNG Golgi N linked glycosylation I sec Och1p complex, no gene assigned.
- GDP-alpha-D-mannose[Golgi] + KLMA 20284 M8 GNG G1[Golgi] -> GDP[Golgi] + KLMA 20284 M8 GNG G2[Golgi] in the Golgi. KLMA 20284 M8 GLNG Golgi N linked glycosylation II sec MPOLI complex, no gene assigned.
- 7.8 GDP-alpha-D-mannose[Golgi] + KLMA 20284 M8 GNG G2[Golgi] -> 7.8 GDP[Golgi] + KLMA 20284 M8 GNG G3[Golgi] in the Golgi. KLMA 20284 M8 GLNG Golgi N linked glycosylation III sec MPoLII complex, no gene assigned.
- GDP-alpha-D-mannose[Golgi] + KLMA 20284 M8 GNG G3[Golgi] -> GDP[Golgi] + KLMA 20284 M8 GNG G4[Golgi] in the Golgi. KLMA 20284 M8 GLNG Golgi N linked glycosylation II sec Mnn1p Mnn2p Mnn5p complex, no gene assigned.
- KLMA 20284 M8 GNG G4[Golgi] -> KLMA 20284 M8 GNG G4 mature[Golgi] in the Golgi. KLMA_20284_M8_GNG_G4 Mature, no gene assigned.
- KLMA_20308_misf -> KLMA_20308_misf_G1 in the endoplasmic reticulum. KLMA_20308_ERAD2B, no gene assigned.
- KLMA_20308_misf_G1 -> KLMA_20308_misf_G2 in the endoplasmic reticulum. KLMA_20308_ER no real function3, no gene assigned.
- KLMA_20308_misf_G2 -> KLMA_20308_misf_G3 in the endoplasmic reticulum. KLMA_20308_ER no real function4, no gene assigned.
- KLMA_20308_misf_G3 -> KLMA_20308_misf_G4 in the endoplasmic reticulum. KLMA 20308 GPImisfoldII, no gene assigned.
- KLMA_20308_misf_G4 -> KLMA_20308_misf_G5 in the endoplasmic reticulum. KLMA 20308 sec Cue1p Ubc6p Ubc7p Hrd1p Hrd3p Der1p complex, no gene assigned.
- KLMA_20308_misf_G4 -> KLMA_20308_misf_G5 in the endoplasmic reticulum. KLMA_20308_ERADM2_sec_Cue1p_Ubc6p_Ubc7p_Doa10p_complex, no gene assigned.
- KLMA 20308 misf G6 -> KLMA 20308 misfolding in the cytoplasm. KLMA 20308 ERAD sec Dsk2p Rad23p Uba1p complex, no gene assigned.
- KLMA 20308 misfolding -> KLMA 20308 subunit in the cytoplasm. KLMA_20308_degradation_misfolding_c, no gene assigned.
- 457 ATP + 457 H2O + KLMA 20308 subunit -> 457 H+ + 457 ADP + 457 phosphate + 14 L-glycine + 18 L-serine + 13 L-glutamate + 14 L-glutamine + 19 L-aspartate + 14 L-alanine + 14 L-asparagine + 10 L-arginine + 20 L-threonine + 5 L-cysteine + 9 L-tryptophan + 12 L-methionine + 49 L-leucine + 23 L-valine + 13 L-isoleucine + 18 L-lysine + 20 L-proline + 16 L-histidine + 30 L-phenylalanine + 22 L-tyrosine in the cytoplasm. r_KLMA_20308_subunit_degradation, no gene assigned.
- KLMA_20308_misf -> KLMA_20308_misf2 in the endoplasmic reticulum. KLMA_20308_cycle_accumulation, no gene assigned.
- KLMA_20308[Golgi] -> KLMA 20308 mature[Golgi] in the Golgi. KLMA_20308 Mature, no gene assigned.
- KLMA_20308_mature -> KLMA_20308_folding in the endoplasmic reticulum. KLMA_20308_mature_GLER3_final demand, no gene assigned.
- KLMA_20319_M9_misf -> KLMA_20319_M9_misf_G1 in the endoplasmic reticulum. KLMA 20319 M9 ERAD2B, no gene assigned.
- KLMA_20319_M9_misf_G3 -> KLMA_20319_M9_misf_G4 in the endoplasmic reticulum. KLMA 20319 M9 GPImisfoldII, no gene assigned.
- KLMA_20319_M9_misf_G4 -> KLMA_20319_M9_misf_G5 in the endoplasmic reticulum. KLMA 20319 M9 sec Cue1p Ubc6p Ubc7p Hrd1p Hrd3p Der1p complex, no gene assigned.
- KLMA_20319_M9_misf_G4 -> KLMA_20319_M9_misf_G5 in the endoplasmic reticulum. KLMA 20319 M9 ERADM2 sec Cue1p Ubc6p Ubc7p Doa10p complex, no gene assigned.
- KLMA 20319 misfolding -> KLMA 20319 subunit in the cytoplasm. KLMA_20319_degradation_misfolding_c, no gene assigned.
- 338 ATP + 338 H2O + KLMA 20319 subunit -> 338 H+ + 338 ADP + 338 phosphate + 18 L-glycine + 26 L-serine + 8 L-glutamate + 4 L-glutamine + 11 L-aspartate + 15 L-alanine + 8 L-asparagine + 7 L-arginine + 14 L-threonine + 3 L-cysteine + 6 L-tryptophan + 3 L-methionine + 29 L-leucine + 18 L-valine + 18 L-isoleucine + 19 L-lysine + 8 L-proline + 10 L-histidine + 25 L-phenylalanine + 11 L-tyrosine in the cytoplasm. r_KLMA_20319_subunit_degradation, no gene assigned.
- KLMA_20319_M9_misf -> KLMA_20319_M9_misf2 in the endoplasmic reticulum. KLMA 20319 M9 cycle accumulation, no gene assigned.
- GDP-alpha-D-mannose[Golgi] + KLMA 20319 M8[Golgi] -> GDP[Golgi] + KLMA 20319 M8 GNG G1[Golgi] in the Golgi. KLMA 20319 M8 GLNG Golgi N linked glycosylation I sec Och1p complex, no gene assigned.
- GDP-alpha-D-mannose[Golgi] + KLMA 20319 M8 GNG G1[Golgi] -> GDP[Golgi] + KLMA 20319 M8 GNG G2[Golgi] in the Golgi. KLMA 20319 M8 GLNG Golgi N linked glycosylation II sec MPOLI complex, no gene assigned.
- 7.8 GDP-alpha-D-mannose[Golgi] + KLMA 20319 M8 GNG G2[Golgi] -> 7.8 GDP[Golgi] + KLMA 20319 M8 GNG G3[Golgi] in the Golgi. KLMA 20319 M8 GLNG Golgi N linked glycosylation III sec MPoLII complex, no gene assigned.
- GDP-alpha-D-mannose[Golgi] + KLMA 20319 M8 GNG G3[Golgi] -> GDP[Golgi] + KLMA 20319 M8 GNG G4[Golgi] in the Golgi. KLMA 20319 M8 GLNG Golgi N linked glycosylation II sec Mnn1p Mnn2p Mnn5p complex, no gene assigned.
- KLMA 20319 M8 GNG G4[Golgi] -> KLMA 20319 M8 GNG G4 mature[Golgi] in the Golgi. KLMA_20319_M8_GNG_G4 Mature, no gene assigned.
- KLMA_20319_mature -> KLMA_20319_folding in the endoplasmic reticulum. KLMA_20319_M8_GNG_G4_mature_GLER3_final demand, no gene assigned.
- KLMA_20323_misf -> KLMA_20323_misf_G1 in the endoplasmic reticulum. KLMA_20323_ERAD2B, no gene assigned.
- KLMA_20323_misf_G1 -> KLMA_20323_misf_G2 in the endoplasmic reticulum. KLMA_20323_ER no real function3, no gene assigned.
- KLMA_20323_misf_G2 -> KLMA_20323_misf_G3 in the endoplasmic reticulum. KLMA_20323_ER no real function4, no gene assigned.
- KLMA_20323_misf_G3 -> KLMA_20323_misf_G4 in the endoplasmic reticulum. KLMA 20323 GPImisfoldII, no gene assigned.
- KLMA_20323_misf_G4 -> KLMA_20323_misf_G5 in the endoplasmic reticulum. KLMA_20323_Survaliancecplx formation of misfoled protein_Yos9p_Hrd3p_Hrd1p_Usa1p_Der1p, no gene assigned.
- KLMA 20323 misf G6 -> KLMA 20323 misfolding in the cytoplasm. KLMA 20323 ERAD sec Dsk2p Rad23p Uba1p complex, no gene assigned.
- KLMA 20323 misfolding -> KLMA 20323 subunit in the cytoplasm. KLMA_20323_degradation_misfolding_c, no gene assigned.
- 575 ATP + 575 H2O + KLMA 20323 subunit -> 575 H+ + 575 ADP + 575 phosphate + 21 L-glycine + 51 L-serine + 12 L-glutamate + 19 L-glutamine + 7 L-aspartate + 21 L-alanine + 23 L-asparagine + 11 L-arginine + 26 L-threonine + 8 L-cysteine + 6 L-tryptophan + 15 L-methionine + 47 L-leucine + 28 L-valine + 46 L-isoleucine + 30 L-lysine + 16 L-proline + 12 L-histidine + 33 L-phenylalanine + 12 L-tyrosine in the cytoplasm. r_KLMA_20323_subunit_degradation, no gene assigned.
- KLMA_20323_misf -> KLMA_20323_misf2 in the endoplasmic reticulum. KLMA_20323_cycle_accumulation, no gene assigned.
- KLMA_20323[Golgi] -> KLMA 20323 mature[Golgi] in the Golgi. KLMA_20323 Mature, no gene assigned.
- KLMA_20326_misf -> KLMA_20326_misf_G1 in the endoplasmic reticulum. KLMA_20326_ERAD2B, no gene assigned.